One subsystem of TrL2_transposed_filled_constrained (YahyaFarooqi/AntiGEM), a genome-scale metabolic model of Bacillus subtilis subsp. subtilis str. 168: 5 reactions and 4 genes.
The model file names no subsystems; reactions are grouped by the subsystem or pathway that their identifiers have in BiGG, VMH, KEGG or MetaCyc, so a group may be only a fragment of its pathway.

reaction | equation | compartment | EC | gene rule | PMID
Glycerol kinase | ATP + Glycerol → ADP + Glycerol 3-phosphate + H+ | cytosol | 2.7.1.30 | glpK [BSU09290] | -
Deoxyribose-phosphate aldolase | Acetaldehyde + Glyceraldehyde 3-phosphate → 2-Deoxy-D-ribose 5-phosphate | cytosol | 4.1.2.4 | deoC [BSU39420] | -
Phosphopentomutase 2 (deoxyribose) | 2-Deoxy-D-ribose 5-phosphate → 2-Deoxy-D-ribose 1-phosphate | cytosol | 5.4.2.7 | deoB [BSU23500] | -
Phosphopentomutase | Alpha-D-Ribose 5-phosphate → Alpha-D-Ribose 1-phosphate | cytosol | 5.4.2.7, 5.4.2.2 | deoB [BSU23500] | -
Phosphoglucomutase | D-Glucose 6-phosphate → D-Glucose 1-phosphate | cytosol | 5.4.2.2, 5.4.2.8, 5.4.2.5 | glmM [BSU01770] | -

Genes: glpK, deoC, deoB, glmM

Subsystem: Alternate Carbon Metabolism